One subsystem of L_lactis_3A (DriesClose/Validation-PaRMMoSaHN), a genome-scale metabolic model of an organism or community that the file does not name: 3 reactions and 2 genes.

reaction | equation | compartment | EC | gene rule | PMID
Glycolate:NAD+ oxidoreductase | NAD + Glycolate => H+ + Glyoxalate + NADH | cytosol | 1.1.1.29 | EABAIN_02910 | -
D-Glycerate:NAD+ 2-oxidoreductase | NAD + Glycerate <=> H+ + NADH + Hydroxypyruvate | cytosol | 1.1.1.29 | EABAIN_02910 | -
D-Xylonate hydro-lyase | D-Xylonate => H2O + 2-Dehydro-3-deoxy-D-xylonate | cytosol | 4.2.1.82 | EABAIN_06470 | -

Subsystem: D-xylose degradation IV